Fatty acid activation in an organism or community that the file does not name
Subsystem of SRR9275060.asm1 (Gibbons-Lab/2021_microbiome_course_data), a genome-scale metabolic model of an organism or community that the file does not name. It holds 7 reactions and 7 genes.
The model file names no subsystems; reactions are grouped by the subsystem or pathway that their identifiers have in BiGG, VMH, KEGG or MetaCyc, so a group may be only a fragment of its pathway.

1. Fatty acid  CoA ligase  hexadecanoate, EC 6.2.1.3
   ATP + Coenzyme A + Hexadecanoate (n-C16:0) -> AMP + Palmitoyl-CoA (n-C16:0CoA) + Diphosphate  (cytosol)
   Genes: k141_121_20 or k141_143_26 or k141_147_64 or k141_157_88 or k141_186_10 or k141_25_18 or k141_39_75
   Rhea 30751, 30752; KEGG R01280; MetaNetX MNXR99153

2. Fatty acid  CoA ligase  hexadecenoate
   ATP + Coenzyme A + Hexadecenoate (n-C16:1) -> AMP + Hexadecenoyl-CoA (n-C16:1CoA) + Diphosphate  (cytosol)
   Genes: k141_121_20 or k141_143_26 or k141_147_64 or k141_157_88 or k141_186_10 or k141_25_18
   MetaNetX MNXR99156

3. Fatty acid  CoA ligase  octadecanoate, EC 6.2.1.3
   ATP + Coenzyme A + Octadecanoate (n-C18:0) -> AMP + Diphosphate + Stearoyl-CoA (n-C18:0CoA)  (cytosol)
   Genes: k141_121_20 or k141_143_26 or k141_147_64 or k141_186_10 or k141_25_18 or k141_39_75
   Rhea 33615, 33616; MetaNetX MNXR99164

4. Fatty acid  CoA ligase  octadecenoate
   ATP + Coenzyme A + Octadecenoate (n-C18:1) -> AMP + Octadecenoyl-CoA (n-C18:1CoA) + Diphosphate  (cytosol)
   Genes: k141_121_20 or k141_143_26 or k141_147_64 or k141_157_88 or k141_186_10 or k141_25_18
   MetaNetX MNXR99168

5. Fatty-acid--CoA ligase
   ATP + Coenzyme A + Vaccenic acid -> AMP + Diphosphate + Vaccenyl coenzyme A  (cytosol)
   Genes: k141_121_20 or k141_143_26 or k141_186_10
   MetaNetX MNXR99170

6. Linoleic acid:CoA ligase (AMP-forming), EC 6.2.1.3
   ATP + Coenzyme A + Linoleic acid (all cis C18:2) n-6 -> AMP + Linoleic coenzyme A + Diphosphate  (cytosol)
   Genes: k141_121_20 or k141_143_26 or k141_147_64 or k141_186_10 or k141_25_18
   Rhea 33651, 33652; MetaNetX MNXR99175

7. Fatty-acid--CoA ligase (octanoate), EC 6.2.1.3
   ATP + Coenzyme A + Octanoate (n-C8:0) -> AMP + Octanoyl-CoA (n-C8:0CoA) + Diphosphate  (cytosol)
   Genes: k141_121_20 or k141_143_26 or k141_147_64 or k141_186_10 or k141_25_18
   Rhea 33631, 33632; MetaNetX MNXR99205

Genes: k141_121_20, k141_143_26, k141_147_64, k141_157_88, k141_186_10, k141_25_18, k141_39_75